Cardiolipin Biosynthesis CL(i-12:0/18:2(9Z,11Z)/19:0/20:0) (SMP0702325)

Organism: Rattus norvegicus
Category: Metabolite Pathway / Metabolic
Propagated by homology from SMP0242083

Summary
Cardiolipin (CL) is an important component of the inner mitochondrial membrane where it constitutes about 20% of the total lipid composition. It is essential for the optimal function of numerous enzymes that are involved in mitochondrial energy metabolism (Wikipedia). Cardiolipin biosynthesis occurs mainly in the mitochondria, but there also exists an alternative synthesis route for CDP-diacylglycerol that takes place in the endoplasmic reticulum. This second route may supplement this pathway. All membrane-localized enzymes are coloured dark green in the image. First, dihydroxyacetone phosphate (or glycerone phosphate) from glycolysis is used by the cytosolic enzyme glycerol-3-phosphate dehydrogenase [NAD(+)] to synthesize sn-glycerol 3-phosphate. Second, the mitochondrial outer membrane enzyme glycerol-3-phosphate acyltransferase esterifies an acyl-group to the sn-1 position of sn-glycerol 3-phosphate to form 1-acyl-sn-glycerol 3-phosphate (lysophosphatidic acid or LPA). Third, the enzyme 1-acyl-sn-glycerol-3-phosphate acyltransferase converts LPA into phosphatidic acid (PA or 1,2-diacyl-sn-glycerol 3-phosphate) by esterifying an acyl-group to the sn-2 position of the glycerol backbone. PA is then transferred to the inner mitochondrial membrane to continue cardiolipin synthesis. Fourth, magnesium-dependent phosphatidate cytidylyltransferase catalyzes the conversion of PA into CDP-diacylglycerol. Fifth, CDP-diacylglycerol--glycerol-3-phosphate 3-phosphatidyltransferase synthesizes phosphatidylglycerophosphate (PGP). Sixth, phosphatidylglycerophosphatase and protein-tyrosine phosphatase dephosphorylates PGP to form phosphatidylglycerol (PG). Last, cardiolipin synthase catalyzes the synthesis of cardiolipin by transferring a phosphatidyl group from a second CDP-diacylglycerol to PG. It requires a divalent metal cation cofactor.

References
PMID 15057822, PMID 22673903, PMID 15489334, PMID 15632090